Transport in Saccharomyces cerevisiae S288C (part 5 of 50)
Subsystem of modelSCE_Insulin (edkerk/pcSecYeastSpecies), a genome-scale metabolic model of Saccharomyces cerevisiae S288C. It holds 9744 reactions and 290 genes.
The model file names no subsystems; reactions are grouped by the subsystem or pathway that their identifiers have in BiGG, VMH, KEGG or MetaCyc, so a group may be only a fragment of its pathway.

reaction | equation | compartment | EC | gene rule | PMID
r_3409: inositolphosphotransferase (PI (1-16:1, 2-18:1) MIPC-C (C26)) | mannosylinositol phosphorylceramide C (C26) [Golgi] + 1-phosphatidyl-1D-myo-inositol (1-16:1, 2-18:1) [Golgi membrane] -> inositol phosphomannosylinositol phosphoceramide C (C26) [Golgi] + diglyceride (1-16:1, 2-18:1) [Golgi membrane] | several | - | IPT1 [YDR072C] | -
r_3417: inositolphosphotransferase (PI (1-16:1, 2-18:1) MIPC-D (C24)) | mannosylinositol phosphorylceramide D (C24) [Golgi] + 1-phosphatidyl-1D-myo-inositol (1-16:1, 2-18:1) [Golgi membrane] -> inositol phosphomannosylinositol phosphoceramide D (C24) [Golgi] + diglyceride (1-16:1, 2-18:1) [Golgi membrane] | several | - | IPT1 [YDR072C] | -
r_3425: inositolphosphotransferase (PI (1-16:1, 2-18:1) MIPC-D (C26)) | mannosylinositol phosphorylceramide D (C26) [Golgi] + 1-phosphatidyl-1D-myo-inositol (1-16:1, 2-18:1) [Golgi membrane] -> inositol phosphomannosylinositol phosphoceramide D (C26) [Golgi] + diglyceride (1-16:1, 2-18:1) [Golgi membrane] | several | - | IPT1 [YDR072C] | -
r_3433: IPC synthase (PI (1-16:1, 2-18:1) ceramide-1 (C24)) | ceramide-1 (C24) [Golgi] + 1-phosphatidyl-1D-myo-inositol (1-16:1, 2-18:1) [Golgi membrane] -> inositol-P-ceramide A (C24) [Golgi] + diglyceride (1-16:1, 2-18:1) [Golgi membrane] | several | - | KEI1 [YDR367W] and AUR1 [YKL004W] | -
r_3441: IPC synthase (PI (1-16:1, 2-18:1) ceramide-1 (C26)) | ceramide-1 (C26) [Golgi] + 1-phosphatidyl-1D-myo-inositol (1-16:1, 2-18:1) [Golgi membrane] -> inositol-P-ceramide A (C26) [Golgi] + diglyceride (1-16:1, 2-18:1) [Golgi membrane] | several | - | KEI1 [YDR367W] and AUR1 [YKL004W] | -
r_3465: IPC synthase (PI (1-16:1, 2-18:1) ceramide-2 (C24)) | ceramide-2 (C24) [Golgi] + 1-phosphatidyl-1D-myo-inositol (1-16:1, 2-18:1) [Golgi membrane] -> inositol-P-ceramide B (C24) [Golgi] + diglyceride (1-16:1, 2-18:1) [Golgi membrane] | several | - | KEI1 [YDR367W] and AUR1 [YKL004W] | -
r_3473: IPC synthase (PI (1-16:1, 2-18:1) ceramide-2 (C26)) | ceramide-2 (C26) [Golgi] + 1-phosphatidyl-1D-myo-inositol (1-16:1, 2-18:1) [Golgi membrane] -> inositol-P-ceramide B (C26) [Golgi] + diglyceride (1-16:1, 2-18:1) [Golgi membrane] | several | - | KEI1 [YDR367W] and AUR1 [YKL004W] | -
r_3497: IPC synthase (PI (1-16:1, 2-18:1) ceramide-4 (C24)) | ceramide-4 (C24) [Golgi] + 1-phosphatidyl-1D-myo-inositol (1-16:1, 2-18:1) [Golgi membrane] -> inositol-P-ceramide D (C24) [Golgi] + diglyceride (1-16:1, 2-18:1) [Golgi membrane] | several | - | KEI1 [YDR367W] and AUR1 [YKL004W] | -
r_3505: IPC synthase (PI (1-16:1, 2-18:1) ceramide-4 (C26)) | ceramide-4 (C26) [Golgi] + 1-phosphatidyl-1D-myo-inositol (1-16:1, 2-18:1) [Golgi membrane] -> inositol-P-ceramide D (C26) [Golgi] + diglyceride (1-16:1, 2-18:1) [Golgi membrane] | several | - | KEI1 [YDR367W] and AUR1 [YKL004W] | -
r_3842: 1-phosphatidyl-1D-myo-inositol (1-16:1, 2-18:1) transport, ER membrane-vacuolar membrane | 1-phosphatidyl-1D-myo-inositol (1-16:1, 2-18:1) [endoplasmic reticulum membrane] <-> 1-phosphatidyl-1D-myo-inositol (1-16:1, 2-18:1) [vacuolar membrane] | several | - | - | -
r_3874: 1-phosphatidyl-1D-myo-inositol (1-16:1, 2-18:1) transport, ER membrane-cell envelope | 1-phosphatidyl-1D-myo-inositol (1-16:1, 2-18:1) [endoplasmic reticulum membrane] <-> 1-phosphatidyl-1D-myo-inositol (1-16:1, 2-18:1) [cell envelope] | several | - | - | -
r_3934: 1-phosphatidyl-1D-myo-inositol (1-16:1, 2-18:1) transport, ER membrane-nucleus | 1-phosphatidyl-1D-myo-inositol (1-16:1, 2-18:1) [endoplasmic reticulum membrane] <-> 1-phosphatidyl-1D-myo-inositol (1-16:1, 2-18:1) [nucleus] | several | - | - | -
r_3568: 1-phosphatidyl-1D-myo-inositol (1-18:0, 2-18:1) transport, cytoplasm-ER membrane | 1-phosphatidyl-1D-myo-inositol (1-18:0, 2-18:1) [cytoplasm] <-> 1-phosphatidyl-1D-myo-inositol (1-18:0, 2-18:1) [endoplasmic reticulum membrane] | several | - | - | -
r_3811: 1-phosphatidyl-1D-myo-inositol (1-18:0, 2-18:1) transport, ER membrane-Golgi membrane | 1-phosphatidyl-1D-myo-inositol (1-18:0, 2-18:1) [endoplasmic reticulum membrane] <-> 1-phosphatidyl-1D-myo-inositol (1-18:0, 2-18:1) [Golgi membrane] | several | - | - | -
r_3354: inositolphosphotransferase (PI (1-18:0, 2-18:1) MIPC-A (C24)) | mannosylinositol phosphorylceramide A (C24) [Golgi] + 1-phosphatidyl-1D-myo-inositol (1-18:0, 2-18:1) [Golgi membrane] -> inositol phosphomannosylinositol phosphoceramide A (C24) [Golgi] + diglyceride (1-18:0, 2-18:1) [Golgi membrane] | several | - | IPT1 [YDR072C] | -
r_3362: inositolphosphotransferase (PI (1-18:0, 2-18:1) MIPC-A (C26)) | mannosylinositol phosphorylceramide A (C26) [Golgi] + 1-phosphatidyl-1D-myo-inositol (1-18:0, 2-18:1) [Golgi membrane] -> inositol phosphomannosylinositol phosphoceramide A (C26) [Golgi] + diglyceride (1-18:0, 2-18:1) [Golgi membrane] | several | - | IPT1 [YDR072C] | -
r_3370: inositolphosphotransferase (PI (1-18:0, 2-18:1) MIPC-B' (C24)) | mannosylinositol phosphorylceramide B' (C24) [Golgi] + 1-phosphatidyl-1D-myo-inositol (1-18:0, 2-18:1) [Golgi membrane] -> inositol phosphomannosylinositol phosphoceramide B' (C24) [Golgi] + diglyceride (1-18:0, 2-18:1) [Golgi membrane] | several | - | IPT1 [YDR072C] | -
r_3378: inositolphosphotransferase (PI (1-18:0, 2-18:1) MIPC-B' (C26)) | mannosylinositol phosphorylceramide B' (C26) [Golgi] + 1-phosphatidyl-1D-myo-inositol (1-18:0, 2-18:1) [Golgi membrane] -> inositol phosphomannosylinositol phosphoceramide B' (C26) [Golgi] + diglyceride (1-18:0, 2-18:1) [Golgi membrane] | several | - | IPT1 [YDR072C] | -
r_3386: inositolphosphotransferase (PI (1-18:0, 2-18:1) MIPC-B (C24)) | mannosylinositol phosphorylceramide B (C24) [Golgi] + 1-phosphatidyl-1D-myo-inositol (1-18:0, 2-18:1) [Golgi membrane] -> inositol phosphomannosylinositol phosphoceramide B (C24) [Golgi] + diglyceride (1-18:0, 2-18:1) [Golgi membrane] | several | - | IPT1 [YDR072C] | -
r_3394: inositolphosphotransferase (PI (1-18:0, 2-18:1) MIPC-B (C26)) | mannosylinositol phosphorylceramide B (C26) [Golgi] + 1-phosphatidyl-1D-myo-inositol (1-18:0, 2-18:1) [Golgi membrane] -> inositol phosphomannosylinositol phosphoceramide B (C26) [Golgi] + diglyceride (1-18:0, 2-18:1) [Golgi membrane] | several | - | IPT1 [YDR072C] | -
r_3402: inositolphosphotransferase (PI (1-18:0, 2-18:1) MIPC-C (C24)) | mannosylinositol phosphorylceramide C (C24) [Golgi] + 1-phosphatidyl-1D-myo-inositol (1-18:0, 2-18:1) [Golgi membrane] -> inositol phosphomannosylinositol phosphoceramide C (C24) [Golgi] + diglyceride (1-18:0, 2-18:1) [Golgi membrane] | several | - | IPT1 [YDR072C] | -
r_3410: inositolphosphotransferase (PI (1-18:0, 2-18:1) MIPC-C (C26)) | mannosylinositol phosphorylceramide C (C26) [Golgi] + 1-phosphatidyl-1D-myo-inositol (1-18:0, 2-18:1) [Golgi membrane] -> inositol phosphomannosylinositol phosphoceramide C (C26) [Golgi] + diglyceride (1-18:0, 2-18:1) [Golgi membrane] | several | - | IPT1 [YDR072C] | -
r_3418: inositolphosphotransferase (PI (1-18:0, 2-18:1) MIPC-D (C24)) | mannosylinositol phosphorylceramide D (C24) [Golgi] + 1-phosphatidyl-1D-myo-inositol (1-18:0, 2-18:1) [Golgi membrane] -> inositol phosphomannosylinositol phosphoceramide D (C24) [Golgi] + diglyceride (1-18:0, 2-18:1) [Golgi membrane] | several | - | IPT1 [YDR072C] | -
r_3426: inositolphosphotransferase (PI (1-18:0, 2-18:1) MIPC-D (C26)) | mannosylinositol phosphorylceramide D (C26) [Golgi] + 1-phosphatidyl-1D-myo-inositol (1-18:0, 2-18:1) [Golgi membrane] -> inositol phosphomannosylinositol phosphoceramide D (C26) [Golgi] + diglyceride (1-18:0, 2-18:1) [Golgi membrane] | several | - | IPT1 [YDR072C] | -
r_3434: IPC synthase (PI (1-18:0, 2-18:1) ceramide-1 (C24)) | ceramide-1 (C24) [Golgi] + 1-phosphatidyl-1D-myo-inositol (1-18:0, 2-18:1) [Golgi membrane] -> inositol-P-ceramide A (C24) [Golgi] + diglyceride (1-18:0, 2-18:1) [Golgi membrane] | several | - | KEI1 [YDR367W] and AUR1 [YKL004W] | -
r_3442: IPC synthase (PI (1-18:0, 2-18:1) ceramide-1 (C26)) | ceramide-1 (C26) [Golgi] + 1-phosphatidyl-1D-myo-inositol (1-18:0, 2-18:1) [Golgi membrane] -> inositol-P-ceramide A (C26) [Golgi] + diglyceride (1-18:0, 2-18:1) [Golgi membrane] | several | - | KEI1 [YDR367W] and AUR1 [YKL004W] | -
r_3466: IPC synthase (PI (1-18:0, 2-18:1) ceramide-2 (C24)) | ceramide-2 (C24) [Golgi] + 1-phosphatidyl-1D-myo-inositol (1-18:0, 2-18:1) [Golgi membrane] -> inositol-P-ceramide B (C24) [Golgi] + diglyceride (1-18:0, 2-18:1) [Golgi membrane] | several | - | KEI1 [YDR367W] and AUR1 [YKL004W] | -
r_3474: IPC synthase (PI (1-18:0, 2-18:1) ceramide-2 (C26)) | ceramide-2 (C26) [Golgi] + 1-phosphatidyl-1D-myo-inositol (1-18:0, 2-18:1) [Golgi membrane] -> inositol-P-ceramide B (C26) [Golgi] + diglyceride (1-18:0, 2-18:1) [Golgi membrane] | several | - | KEI1 [YDR367W] and AUR1 [YKL004W] | -
r_3498: IPC synthase (PI (1-18:0, 2-18:1) ceramide-4 (C24)) | ceramide-4 (C24) [Golgi] + 1-phosphatidyl-1D-myo-inositol (1-18:0, 2-18:1) [Golgi membrane] -> inositol-P-ceramide D (C24) [Golgi] + diglyceride (1-18:0, 2-18:1) [Golgi membrane] | several | - | KEI1 [YDR367W] and AUR1 [YKL004W] | -
r_3506: IPC synthase (PI (1-18:0, 2-18:1) ceramide-4 (C26)) | ceramide-4 (C26) [Golgi] + 1-phosphatidyl-1D-myo-inositol (1-18:0, 2-18:1) [Golgi membrane] -> inositol-P-ceramide D (C26) [Golgi] + diglyceride (1-18:0, 2-18:1) [Golgi membrane] | several | - | KEI1 [YDR367W] and AUR1 [YKL004W] | -
r_3843: 1-phosphatidyl-1D-myo-inositol (1-18:0, 2-18:1) transport, ER membrane-vacuolar membrane | 1-phosphatidyl-1D-myo-inositol (1-18:0, 2-18:1) [endoplasmic reticulum membrane] <-> 1-phosphatidyl-1D-myo-inositol (1-18:0, 2-18:1) [vacuolar membrane] | several | - | - | -
r_3875: 1-phosphatidyl-1D-myo-inositol (1-18:0, 2-18:1) transport, ER membrane-cell envelope | 1-phosphatidyl-1D-myo-inositol (1-18:0, 2-18:1) [endoplasmic reticulum membrane] <-> 1-phosphatidyl-1D-myo-inositol (1-18:0, 2-18:1) [cell envelope] | several | - | - | -
r_3935: 1-phosphatidyl-1D-myo-inositol (1-18:0, 2-18:1) transport, ER membrane-nucleus | 1-phosphatidyl-1D-myo-inositol (1-18:0, 2-18:1) [endoplasmic reticulum membrane] <-> 1-phosphatidyl-1D-myo-inositol (1-18:0, 2-18:1) [nucleus] | several | - | - | -
r_3569: 1-phosphatidyl-1D-myo-inositol (1-18:1, 2-18:1) transport, cytoplasm-ER membrane | 1-phosphatidyl-1D-myo-inositol (1-18:1, 2-18:1) [cytoplasm] <-> 1-phosphatidyl-1D-myo-inositol (1-18:1, 2-18:1) [endoplasmic reticulum membrane] | several | - | - | -
r_3812: 1-phosphatidyl-1D-myo-inositol (1-18:1, 2-18:1) transport, ER membrane-Golgi membrane | 1-phosphatidyl-1D-myo-inositol (1-18:1, 2-18:1) [endoplasmic reticulum membrane] <-> 1-phosphatidyl-1D-myo-inositol (1-18:1, 2-18:1) [Golgi membrane] | several | - | - | -
r_3355: inositolphosphotransferase (PI (1-18:1, 2-18:1) MIPC-A (C24)) | mannosylinositol phosphorylceramide A (C24) [Golgi] + 1-phosphatidyl-1D-myo-inositol (1-18:1, 2-18:1) [Golgi membrane] -> inositol phosphomannosylinositol phosphoceramide A (C24) [Golgi] + diglyceride (1-18:1, 2-18:1) [Golgi membrane] | several | - | IPT1 [YDR072C] | -
r_3363: inositolphosphotransferase (PI (1-18:1, 2-18:1) MIPC-A (C26)) | mannosylinositol phosphorylceramide A (C26) [Golgi] + 1-phosphatidyl-1D-myo-inositol (1-18:1, 2-18:1) [Golgi membrane] -> inositol phosphomannosylinositol phosphoceramide A (C26) [Golgi] + diglyceride (1-18:1, 2-18:1) [Golgi membrane] | several | - | IPT1 [YDR072C] | -
r_3371: inositolphosphotransferase (PI (1-18:1, 2-18:1) MIPC-B' (C24)) | mannosylinositol phosphorylceramide B' (C24) [Golgi] + 1-phosphatidyl-1D-myo-inositol (1-18:1, 2-18:1) [Golgi membrane] -> inositol phosphomannosylinositol phosphoceramide B' (C24) [Golgi] + diglyceride (1-18:1, 2-18:1) [Golgi membrane] | several | - | IPT1 [YDR072C] | -
r_3379: inositolphosphotransferase (PI (1-18:1, 2-18:1) MIPC-B' (C26)) | mannosylinositol phosphorylceramide B' (C26) [Golgi] + 1-phosphatidyl-1D-myo-inositol (1-18:1, 2-18:1) [Golgi membrane] -> inositol phosphomannosylinositol phosphoceramide B' (C26) [Golgi] + diglyceride (1-18:1, 2-18:1) [Golgi membrane] | several | - | IPT1 [YDR072C] | -
r_3387: inositolphosphotransferase (PI (1-18:1, 2-18:1) MIPC-B (C24)) | mannosylinositol phosphorylceramide B (C24) [Golgi] + 1-phosphatidyl-1D-myo-inositol (1-18:1, 2-18:1) [Golgi membrane] -> inositol phosphomannosylinositol phosphoceramide B (C24) [Golgi] + diglyceride (1-18:1, 2-18:1) [Golgi membrane] | several | - | IPT1 [YDR072C] | -
r_3395: inositolphosphotransferase (PI (1-18:1, 2-18:1) MIPC-B (C26)) | mannosylinositol phosphorylceramide B (C26) [Golgi] + 1-phosphatidyl-1D-myo-inositol (1-18:1, 2-18:1) [Golgi membrane] -> inositol phosphomannosylinositol phosphoceramide B (C26) [Golgi] + diglyceride (1-18:1, 2-18:1) [Golgi membrane] | several | - | IPT1 [YDR072C] | -
r_3403: inositolphosphotransferase (PI (1-18:1, 2-18:1) MIPC-C (C24)) | mannosylinositol phosphorylceramide C (C24) [Golgi] + 1-phosphatidyl-1D-myo-inositol (1-18:1, 2-18:1) [Golgi membrane] -> inositol phosphomannosylinositol phosphoceramide C (C24) [Golgi] + diglyceride (1-18:1, 2-18:1) [Golgi membrane] | several | - | IPT1 [YDR072C] | -
r_3411: inositolphosphotransferase (PI (1-18:1, 2-18:1) MIPC-C (C26)) | mannosylinositol phosphorylceramide C (C26) [Golgi] + 1-phosphatidyl-1D-myo-inositol (1-18:1, 2-18:1) [Golgi membrane] -> inositol phosphomannosylinositol phosphoceramide C (C26) [Golgi] + diglyceride (1-18:1, 2-18:1) [Golgi membrane] | several | - | IPT1 [YDR072C] | -
r_3419: inositolphosphotransferase (PI (1-18:1, 2-18:1) MIPC-D (C24)) | mannosylinositol phosphorylceramide D (C24) [Golgi] + 1-phosphatidyl-1D-myo-inositol (1-18:1, 2-18:1) [Golgi membrane] -> inositol phosphomannosylinositol phosphoceramide D (C24) [Golgi] + diglyceride (1-18:1, 2-18:1) [Golgi membrane] | several | - | IPT1 [YDR072C] | -
r_3427: inositolphosphotransferase (PI (1-18:1, 2-18:1) MIPC-D (C26)) | mannosylinositol phosphorylceramide D (C26) [Golgi] + 1-phosphatidyl-1D-myo-inositol (1-18:1, 2-18:1) [Golgi membrane] -> inositol phosphomannosylinositol phosphoceramide D (C26) [Golgi] + diglyceride (1-18:1, 2-18:1) [Golgi membrane] | several | - | IPT1 [YDR072C] | -
r_3435: IPC synthase (PI (1-18:1, 2-18:1) ceramide-1 (C24)) | ceramide-1 (C24) [Golgi] + 1-phosphatidyl-1D-myo-inositol (1-18:1, 2-18:1) [Golgi membrane] -> inositol-P-ceramide A (C24) [Golgi] + diglyceride (1-18:1, 2-18:1) [Golgi membrane] | several | - | KEI1 [YDR367W] and AUR1 [YKL004W] | -
r_3443: IPC synthase (PI (1-18:1, 2-18:1) ceramide-1 (C26)) | ceramide-1 (C26) [Golgi] + 1-phosphatidyl-1D-myo-inositol (1-18:1, 2-18:1) [Golgi membrane] -> inositol-P-ceramide A (C26) [Golgi] + diglyceride (1-18:1, 2-18:1) [Golgi membrane] | several | - | KEI1 [YDR367W] and AUR1 [YKL004W] | -
r_3467: IPC synthase (PI (1-18:1, 2-18:1) ceramide-2 (C24)) | ceramide-2 (C24) [Golgi] + 1-phosphatidyl-1D-myo-inositol (1-18:1, 2-18:1) [Golgi membrane] -> inositol-P-ceramide B (C24) [Golgi] + diglyceride (1-18:1, 2-18:1) [Golgi membrane] | several | - | KEI1 [YDR367W] and AUR1 [YKL004W] | -
r_3475: IPC synthase (PI (1-18:1, 2-18:1) ceramide-2 (C26)) | ceramide-2 (C26) [Golgi] + 1-phosphatidyl-1D-myo-inositol (1-18:1, 2-18:1) [Golgi membrane] -> inositol-P-ceramide B (C26) [Golgi] + diglyceride (1-18:1, 2-18:1) [Golgi membrane] | several | - | KEI1 [YDR367W] and AUR1 [YKL004W] | -
r_3499: IPC synthase (PI (1-18:1, 2-18:1) ceramide-4 (C24)) | ceramide-4 (C24) [Golgi] + 1-phosphatidyl-1D-myo-inositol (1-18:1, 2-18:1) [Golgi membrane] -> inositol-P-ceramide D (C24) [Golgi] + diglyceride (1-18:1, 2-18:1) [Golgi membrane] | several | - | KEI1 [YDR367W] and AUR1 [YKL004W] | -
r_3507: IPC synthase (PI (1-18:1, 2-18:1) ceramide-4 (C26)) | ceramide-4 (C26) [Golgi] + 1-phosphatidyl-1D-myo-inositol (1-18:1, 2-18:1) [Golgi membrane] -> inositol-P-ceramide D (C26) [Golgi] + diglyceride (1-18:1, 2-18:1) [Golgi membrane] | several | - | KEI1 [YDR367W] and AUR1 [YKL004W] | -
r_3844: 1-phosphatidyl-1D-myo-inositol (1-18:1, 2-18:1) transport, ER membrane-vacuolar membrane | 1-phosphatidyl-1D-myo-inositol (1-18:1, 2-18:1) [endoplasmic reticulum membrane] <-> 1-phosphatidyl-1D-myo-inositol (1-18:1, 2-18:1) [vacuolar membrane] | several | - | - | -
r_3876: 1-phosphatidyl-1D-myo-inositol (1-18:1, 2-18:1) transport, ER membrane-cell envelope | 1-phosphatidyl-1D-myo-inositol (1-18:1, 2-18:1) [endoplasmic reticulum membrane] <-> 1-phosphatidyl-1D-myo-inositol (1-18:1, 2-18:1) [cell envelope] | several | - | - | -
r_3936: 1-phosphatidyl-1D-myo-inositol (1-18:1, 2-18:1) transport, ER membrane-nucleus | 1-phosphatidyl-1D-myo-inositol (1-18:1, 2-18:1) [endoplasmic reticulum membrane] <-> 1-phosphatidyl-1D-myo-inositol (1-18:1, 2-18:1) [nucleus] | several | - | - | -
r_3570: sn-glycero-3-phosphocholine transport, ER membrane-cytoplasm | sn-glycero-3-phosphocholine [endoplasmic reticulum membrane] <-> sn-glycero-3-phosphocholine [cytoplasm] | several | - | - | -
r_1170_rvs: glycero-3-phosphocholine transport | sn-glycero-3-phosphocholine [cytoplasm] -> sn-glycero-3-phosphocholine [extracellular] | several | - | GIT1 [YCR098C] | -
r_1170_fwd: glycero-3-phosphocholine transport | sn-glycero-3-phosphocholine [extracellular] -> sn-glycero-3-phosphocholine [cytoplasm] | several | - | GIT1 [YCR098C] | -
r_3606_rvs: sn-glycero-3-phosphocholine transport, cell envelope-cytoplasm | sn-glycero-3-phosphocholine [cytoplasm] -> sn-glycero-3-phosphocholine [cell envelope] | several | - | GIT1 [YCR098C] | -
r_3606_fwd: sn-glycero-3-phosphocholine transport, cell envelope-cytoplasm | sn-glycero-3-phosphocholine [cell envelope] -> sn-glycero-3-phosphocholine [cytoplasm] | several | - | GIT1 [YCR098C] | -
r_3575: lauroyl-CoA transport, cytoplasm-lipid particle | lauroyl-CoA [cytoplasm] <-> lauroyl-CoA [lipid particle] | several | - | - | -
r_3576: myristoyl-CoA transport, cytoplasm-lipid particle | myristoyl-CoA [cytoplasm] <-> myristoyl-CoA [lipid particle] | several | - | - | -
r_3577: palmitoyl-CoA transport, cytoplasm-lipid particle | palmitoyl-CoA [cytoplasm] <-> palmitoyl-CoA [lipid particle] | several | - | - | -
r_3578: palmitoleoyl-CoA transport, cytoplasm-lipid particle | palmitoleoyl-CoA(4-) [cytoplasm] <-> palmitoleoyl-CoA(4-) [lipid particle] | several | - | - | -
r_3579: stearoyl-CoA transport, cytoplasm-lipid particle | stearoyl-CoA [cytoplasm] <-> stearoyl-CoA [lipid particle] | several | - | - | -
r_3580: oleoyl-CoA transport, cytoplasm-lipid particle | oleoyl-CoA [cytoplasm] <-> oleoyl-CoA [lipid particle] | several | - | - | -
r_3581: glycerol 3-phosphate transport, cytoplasm-lipid particle | glycerol 3-phosphate [cytoplasm] <-> glycerol 3-phosphate [lipid particle] | several | - | - | -
r_3583: NADPH transport, cytoplasm-lipid particle | NADPH [cytoplasm] <-> NADPH [lipid particle] | several | - | - | -
r_3585: ATP transport, cytoplasm-lipid particle | ATP [cytoplasm] <-> ATP [lipid particle] | several | - | - | -
r_3586: AMP transport, cytoplasm-lipid particle | AMP [cytoplasm] <-> AMP [lipid particle] | several | - | - | -
r_3587: diphosphate transport, cytoplasm-lipid particle | diphosphate [cytoplasm] <-> diphosphate [lipid particle] | several | - | - | -
r_3596: H2O transport, cytoplasm-lipid particle | H2O [cytoplasm] <-> H2O [lipid particle] | several | - | - | -
r_3597: glycerol transport, lipid particle-cytoplasm | glycerol [lipid particle] <-> glycerol [cytoplasm] | several | - | - | -
r_1172_1: glycerol transport via channel | glycerol [cytoplasm] -> glycerol [extracellular] | several | - | AQY3 [YFL054C] | -
r_1171_1: glycerol transport | H+ [extracellular] + glycerol [extracellular] -> H+ [cytoplasm] + glycerol [cytoplasm] | several | - | STL1 [YDR536W] | -
r_1172_2: glycerol transport via channel | glycerol [cytoplasm] -> glycerol [extracellular] | several | - | FPS1 [YLL043W] | -
r_1171_2: glycerol transport | H+ [extracellular] + glycerol [extracellular] -> H+ [cytoplasm] + glycerol [cytoplasm] | several | - | GUP1 [YGL084C] | -
r_1171_3: glycerol transport | H+ [extracellular] + glycerol [extracellular] -> H+ [cytoplasm] + glycerol [cytoplasm] | several | - | GUP2 [YPL189W] | -
r_3598: docosanoyl-CoA transport, lipid particle-cytoplasm | docosanoyl-CoA [lipid particle] <-> docosanoyl-CoA [cytoplasm] | several | - | - | -
r_2226: fatty acyl-CoA transport via ABC system (C22:0) | H2O [cytoplasm] + ATP [cytoplasm] + docosanoyl-CoA [cytoplasm] -> H+ [cytoplasm] + phosphate [cytoplasm] + ADP [cytoplasm] + docosanoyl-CoA [peroxisome] | several | - | PXA2 [YKL188C] and PXA1 [YPL147W] | -
r_3522: docosanoyl-CoA transport, cytoplasm-ER membrane | docosanoyl-CoA [cytoplasm] <-> docosanoyl-CoA [endoplasmic reticulum membrane] | several | - | - | -
r_3613: docosanoyl-CoA transport, cell envelope-cytoplasm | docosanoyl-CoA [cell envelope] <-> docosanoyl-CoA [cytoplasm] | several | - | - | -
r_3599: tetracosanoyl-CoA transport, lipid particle-cytoplasm | tetracosanoyl-CoA [lipid particle] <-> tetracosanoyl-CoA [cytoplasm] | several | - | - | -
r_2063: tetracosanoyl-CoA transport | tetracosanoyl-CoA [cytoplasm] <-> tetracosanoyl-CoA [endoplasmic reticulum] | several | - | - | -
r_2227: fatty acyl-CoA transport via ABC system (C24:0) | H2O [cytoplasm] + ATP [cytoplasm] + tetracosanoyl-CoA [cytoplasm] -> H+ [cytoplasm] + phosphate [cytoplasm] + ADP [cytoplasm] + tetracosanoyl-CoA [peroxisome] | several | - | PXA2 [YKL188C] and PXA1 [YPL147W] | -
r_3523: tetracosanoyl-CoA transport, cytoplasm-ER membrane | tetracosanoyl-CoA [cytoplasm] <-> tetracosanoyl-CoA [endoplasmic reticulum membrane] | several | - | - | -
r_3614: tetracosanoyl-CoA transport, cell envelope-cytoplasm | tetracosanoyl-CoA [cell envelope] <-> tetracosanoyl-CoA [cytoplasm] | several | - | - | -
r_3600: hexacosanoyl-CoA transport, lipid particle-cytoplasm | hexacosanoyl-CoA [lipid particle] <-> hexacosanoyl-CoA [cytoplasm] | several | - | - | -
r_1833: hexacosanoyl-CoA transport | hexacosanoyl-CoA [cytoplasm] <-> hexacosanoyl-CoA [endoplasmic reticulum] | several | - | - | -
r_2228: fatty acyl-CoA transport via ABC system (C26:0) | H2O [cytoplasm] + ATP [cytoplasm] + hexacosanoyl-CoA [cytoplasm] -> H+ [cytoplasm] + phosphate [cytoplasm] + ADP [cytoplasm] + hexacosanoyl-CoA [peroxisome] | several | - | PXA2 [YKL188C] and PXA1 [YPL147W] | -
r_3524: hexacosanoyl-CoA transport, cytoplasm-ER membrane | hexacosanoyl-CoA [cytoplasm] <-> hexacosanoyl-CoA [endoplasmic reticulum membrane] | several | - | - | -
r_3615: hexacosanoyl-CoA transport, cell envelope-cytoplasm | hexacosanoyl-CoA [cell envelope] <-> hexacosanoyl-CoA [cytoplasm] | several | - | - | -
r_3601: ATP transport, cytoplasm-cell envelope | ATP [cytoplasm] <-> ATP [cell envelope] | several | - | - | -
r_3602: ADP transport, cytoplasm-cell envelope | ADP [cytoplasm] <-> ADP [cell envelope] | several | - | - | -
r_3603: H+ transport, cytoplasm-cell envelope | H+ [cytoplasm] <-> H+ [cell envelope] | several | - | - | -
r_3604_1_fwd: H2O transport, cytoplasm-cell envelope | H2O [cytoplasm] -> H2O [cell envelope] | several | - | AQY2 [YLL052C] | -
r_3604_1_rvs: H2O transport, cytoplasm-cell envelope | H2O [cell envelope] -> H2O [cytoplasm] | several | - | AQY2 [YLL052C] | -
r_3604_2_fwd: H2O transport, cytoplasm-cell envelope | H2O [cytoplasm] -> H2O [cell envelope] | several | - | YLL053C | -
r_3604_2_rvs: H2O transport, cytoplasm-cell envelope | H2O [cell envelope] -> H2O [cytoplasm] | several | - | YLL053C | -
r_3604_3_fwd: H2O transport, cytoplasm-cell envelope | H2O [cytoplasm] -> H2O [cell envelope] | several | - | AQY1 [YPR192W] | -
r_3604_3_rvs: H2O transport, cytoplasm-cell envelope | H2O [cell envelope] -> H2O [cytoplasm] | several | - | AQY1 [YPR192W] | -
r_3605_1_fwd: phosphate transport, cytoplasm-cell envelope | phosphate [cytoplasm] -> phosphate [cell envelope] | several | - | PHO87 [YCR037C] | -
r_3605_1_rvs: phosphate transport, cytoplasm-cell envelope | phosphate [cell envelope] -> phosphate [cytoplasm] | several | - | PHO87 [YCR037C] | -
r_3605_2_fwd: phosphate transport, cytoplasm-cell envelope | phosphate [cytoplasm] -> phosphate [cell envelope] | several | - | PHO90 [YJL198W] | -
r_3605_2_rvs: phosphate transport, cytoplasm-cell envelope | phosphate [cell envelope] -> phosphate [cytoplasm] | several | - | PHO90 [YJL198W] | -
r_3605_3_fwd: phosphate transport, cytoplasm-cell envelope | phosphate [cytoplasm] -> phosphate [cell envelope] | several | - | PHO84 [YML123C] | -
r_3605_3_rvs: phosphate transport, cytoplasm-cell envelope | phosphate [cell envelope] -> phosphate [cytoplasm] | several | - | PHO84 [YML123C] | -
r_3612: icosanoyl-CoA transport, cell envelope-cytoplasm | icosanoyl-CoA [cell envelope] <-> icosanoyl-CoA [cytoplasm] | several | - | - | -
r_2225: fatty acyl-CoA transport via ABC system (C20:0) | H2O [cytoplasm] + ATP [cytoplasm] + icosanoyl-CoA [cytoplasm] -> H+ [cytoplasm] + phosphate [cytoplasm] + ADP [cytoplasm] + icosanoyl-CoA [peroxisome] | several | - | PXA2 [YKL188C] and PXA1 [YPL147W] | -
r_3521: icosanoyl-CoA transport, cytoplasm-ER membrane | icosanoyl-CoA [cytoplasm] <-> icosanoyl-CoA [endoplasmic reticulum membrane] | several | - | - | -
r_3616: 1-phosphatidyl-1D-myo-inositol 4,5-bisphosphate (1-16:0, 2-16:1) transport, cell envelope-cytoplasm | 1-phosphatidyl-1D-myo-inositol 4,5-bisphosphate (1-16:0, 2-16:1) [cell envelope] <-> 1-phosphatidyl-1D-myo-inositol 4,5-bisphosphate (1-16:0, 2-16:1) [cytoplasm] | several | - | - | -
r_3632: 1-phosphatidyl-1D-myo-inositol 4,5-bisphosphate (1-16:0, 2-16:1) transport, nucleus-cytoplasm | 1-phosphatidyl-1D-myo-inositol 4,5-bisphosphate (1-16:0, 2-16:1) [nucleus] <-> 1-phosphatidyl-1D-myo-inositol 4,5-bisphosphate (1-16:0, 2-16:1) [cytoplasm] | several | - | - | -
r_3617: 1-phosphatidyl-1D-myo-inositol 4,5-bisphosphate (1-16:1, 2-16:1) transport, cell envelope-cytoplasm | 1-phosphatidyl-1D-myo-inositol 4,5-bisphosphate (1-16:1, 2-16:1) [cell envelope] <-> 1-phosphatidyl-1D-myo-inositol 4,5-bisphosphate (1-16:1, 2-16:1) [cytoplasm] | several | - | - | -
r_3633: 1-phosphatidyl-1D-myo-inositol 4,5-bisphosphate (1-16:1, 2-16:1) transport, nucleus-cytoplasm | 1-phosphatidyl-1D-myo-inositol 4,5-bisphosphate (1-16:1, 2-16:1) [nucleus] <-> 1-phosphatidyl-1D-myo-inositol 4,5-bisphosphate (1-16:1, 2-16:1) [cytoplasm] | several | - | - | -
r_3618: 1-phosphatidyl-1D-myo-inositol 4,5-bisphosphate (1-18:0, 2-16:1) transport, cell envelope-cytoplasm | 1-phosphatidyl-1D-myo-inositol 4,5-bisphosphate (1-18:0, 2-16:1) [cell envelope] <-> 1-phosphatidyl-1D-myo-inositol 4,5-bisphosphate (1-18:0, 2-16:1) [cytoplasm] | several | - | - | -
r_3634: 1-phosphatidyl-1D-myo-inositol 4,5-bisphosphate (1-18:0, 2-16:1) transport, nucleus-cytoplasm | 1-phosphatidyl-1D-myo-inositol 4,5-bisphosphate (1-18:0, 2-16:1) [nucleus] <-> 1-phosphatidyl-1D-myo-inositol 4,5-bisphosphate (1-18:0, 2-16:1) [cytoplasm] | several | - | - | -
r_3619: 1-phosphatidyl-1D-myo-inositol 4,5-bisphosphate (1-18:1, 2-16:1) transport, cell envelope-cytoplasm | 1-phosphatidyl-1D-myo-inositol 4,5-bisphosphate (1-18:1, 2-16:1) [cell envelope] <-> 1-phosphatidyl-1D-myo-inositol 4,5-bisphosphate (1-18:1, 2-16:1) [cytoplasm] | several | - | - | -
r_3635: 1-phosphatidyl-1D-myo-inositol 4,5-bisphosphate (1-18:1, 2-16:1) transport, nucleus-cytoplasm | 1-phosphatidyl-1D-myo-inositol 4,5-bisphosphate (1-18:1, 2-16:1) [nucleus] <-> 1-phosphatidyl-1D-myo-inositol 4,5-bisphosphate (1-18:1, 2-16:1) [cytoplasm] | several | - | - | -
r_3620: 1-phosphatidyl-1D-myo-inositol 4,5-bisphosphate (1-16:0, 2-18:1) transport, cell envelope-cytoplasm | 1-phosphatidyl-1D-myo-inositol 4,5-bisphosphate (1-16:0, 2-18:1) [cell envelope] <-> 1-phosphatidyl-1D-myo-inositol 4,5-bisphosphate (1-16:0, 2-18:1) [cytoplasm] | several | - | - | -
r_3636: 1-phosphatidyl-1D-myo-inositol 4,5-bisphosphate (1-16:0, 2-18:1) transport, nucleus-cytoplasm | 1-phosphatidyl-1D-myo-inositol 4,5-bisphosphate (1-16:0, 2-18:1) [nucleus] <-> 1-phosphatidyl-1D-myo-inositol 4,5-bisphosphate (1-16:0, 2-18:1) [cytoplasm] | several | - | - | -
r_3621: 1-phosphatidyl-1D-myo-inositol 4,5-bisphosphate (1-16:1, 2-18:1) transport, cell envelope-cytoplasm | 1-phosphatidyl-1D-myo-inositol 4,5-bisphosphate (1-16:1, 2-18:1) [cell envelope] <-> 1-phosphatidyl-1D-myo-inositol 4,5-bisphosphate (1-16:1, 2-18:1) [cytoplasm] | several | - | - | -
r_3637: 1-phosphatidyl-1D-myo-inositol 4,5-bisphosphate (1-16:1, 2-18:1) transport, nucleus-cytoplasm | 1-phosphatidyl-1D-myo-inositol 4,5-bisphosphate (1-16:1, 2-18:1) [nucleus] <-> 1-phosphatidyl-1D-myo-inositol 4,5-bisphosphate (1-16:1, 2-18:1) [cytoplasm] | several | - | - | -
r_3622: 1-phosphatidyl-1D-myo-inositol 4,5-bisphosphate (1-18:0, 2-18:1) transport, cell envelope-cytoplasm | 1-phosphatidyl-1D-myo-inositol 4,5-bisphosphate (1-18:0, 2-18:1) [cell envelope] <-> 1-phosphatidyl-1D-myo-inositol 4,5-bisphosphate (1-18:0, 2-18:1) [cytoplasm] | several | - | - | -
r_3638: 1-phosphatidyl-1D-myo-inositol 4,5-bisphosphate (1-18:0, 2-18:1) transport, nucleus-cytoplasm | 1-phosphatidyl-1D-myo-inositol 4,5-bisphosphate (1-18:0, 2-18:1) [nucleus] <-> 1-phosphatidyl-1D-myo-inositol 4,5-bisphosphate (1-18:0, 2-18:1) [cytoplasm] | several | - | - | -
r_3623: 1-phosphatidyl-1D-myo-inositol 4,5-bisphosphate (1-18:1, 2-18:1) transport, cell envelope-cytoplasm | 1-phosphatidyl-1D-myo-inositol 4,5-bisphosphate (1-18:1, 2-18:1) [cell envelope] <-> 1-phosphatidyl-1D-myo-inositol 4,5-bisphosphate (1-18:1, 2-18:1) [cytoplasm] | several | - | - | -
r_3639: 1-phosphatidyl-1D-myo-inositol 4,5-bisphosphate (1-18:1, 2-18:1) transport, nucleus-cytoplasm | 1-phosphatidyl-1D-myo-inositol 4,5-bisphosphate (1-18:1, 2-18:1) [nucleus] <-> 1-phosphatidyl-1D-myo-inositol 4,5-bisphosphate (1-18:1, 2-18:1) [cytoplasm] | several | - | - | -
r_3624: 1-phosphatidyl-1D-myo-inositol 4-phosphate (1-16:0, 2-16:1) transport, cell envelope-cytoplasm | 1-phosphatidyl-1D-myo-inositol 4-phosphate (1-16:0, 2-16:1) [cell envelope] <-> 1-phosphatidyl-1D-myo-inositol 4-phosphate (1-16:0, 2-16:1) [cytoplasm] | several | - | - | -
r_3625: 1-phosphatidyl-1D-myo-inositol 4-phosphate (1-16:1, 2-16:1) transport, cell envelope-cytoplasm | 1-phosphatidyl-1D-myo-inositol 4-phosphate (1-16:1, 2-16:1) [cell envelope] <-> 1-phosphatidyl-1D-myo-inositol 4-phosphate (1-16:1, 2-16:1) [cytoplasm] | several | - | - | -
r_3626: 1-phosphatidyl-1D-myo-inositol 4-phosphate (1-18:0, 2-16:1) transport, cell envelope-cytoplasm | 1-phosphatidyl-1D-myo-inositol 4-phosphate (1-18:0, 2-16:1) [cell envelope] <-> 1-phosphatidyl-1D-myo-inositol 4-phosphate (1-18:0, 2-16:1) [cytoplasm] | several | - | - | -
r_3627: 1-phosphatidyl-1D-myo-inositol 4-phosphate (1-18:1, 2-16:1) transport, cell envelope-cytoplasm | 1-phosphatidyl-1D-myo-inositol 4-phosphate (1-18:1, 2-16:1) [cell envelope] <-> 1-phosphatidyl-1D-myo-inositol 4-phosphate (1-18:1, 2-16:1) [cytoplasm] | several | - | - | -
r_3628: 1-phosphatidyl-1D-myo-inositol 4-phosphate (1-16:0, 2-18:1) transport, cell envelope-cytoplasm | 1-phosphatidyl-1D-myo-inositol 4-phosphate (1-16:0, 2-18:1) [cell envelope] <-> 1-phosphatidyl-1D-myo-inositol 4-phosphate (1-16:0, 2-18:1) [cytoplasm] | several | - | - | -
r_3629: 1-phosphatidyl-1D-myo-inositol 4-phosphate (1-16:1, 2-18:1) transport, cell envelope-cytoplasm | 1-phosphatidyl-1D-myo-inositol 4-phosphate (1-16:1, 2-18:1) [cell envelope] <-> 1-phosphatidyl-1D-myo-inositol 4-phosphate (1-16:1, 2-18:1) [cytoplasm] | several | - | - | -
r_3630: 1-phosphatidyl-1D-myo-inositol 4-phosphate (1-18:0, 2-18:1) transport, cell envelope-cytoplasm | 1-phosphatidyl-1D-myo-inositol 4-phosphate (1-18:0, 2-18:1) [cell envelope] <-> 1-phosphatidyl-1D-myo-inositol 4-phosphate (1-18:0, 2-18:1) [cytoplasm] | several | - | - | -
r_3631: 1-phosphatidyl-1D-myo-inositol 4-phosphate (1-18:1, 2-18:1) transport, cell envelope-cytoplasm | 1-phosphatidyl-1D-myo-inositol 4-phosphate (1-18:1, 2-18:1) [cell envelope] <-> 1-phosphatidyl-1D-myo-inositol 4-phosphate (1-18:1, 2-18:1) [cytoplasm] | several | - | - | -
r_3640: diglyceride (1-16:0, 2-16:1) transport, nucleus-cytoplasm | diglyceride (1-16:0, 2-16:1) [nucleus] <-> diglyceride (1-16:0, 2-16:1) [cytoplasm] | several | - | - | -
r_3554: diglyceride (1-16:0, 2-16:1) transport, cytoplasm-ER membrane | diglyceride (1-16:0, 2-16:1) [cytoplasm] <-> diglyceride (1-16:0, 2-16:1) [endoplasmic reticulum membrane] | several | - | - | -
r_4088: diglyceride (1-16:0, 2-16:1) [endoplasmic reticulum membrane] SLIME rxn | diglyceride (1-16:0, 2-16:1) [endoplasmic reticulum membrane] -> 0.256429 C16:0 chain [cytoplasm] + 0.254413 C16:1 chain [cytoplasm] + 0.568922 diglyceride backbone [endoplasmic reticulum membrane] | several | - | - | -
r_4058: diglyceride transport | diglyceride backbone [endoplasmic reticulum membrane] -> diglyceride backbone [cytoplasm] | several | - | - | -
r_3588: diglyceride (1-16:0, 2-16:1) transport, cytoplasm-lipid particle | diglyceride (1-16:0, 2-16:1) [cytoplasm] <-> diglyceride (1-16:0, 2-16:1) [lipid particle] | several | - | - | -
r_3672: diglyceride (1-16:0, 2-16:1) transport, mitochondrial membrane-cytoplasm | diglyceride (1-16:0, 2-16:1) [mitochondrial membrane] <-> diglyceride (1-16:0, 2-16:1) [cytoplasm] | several | - | - | -
r_3641: diglyceride (1-16:1, 2-16:1) transport, nucleus-cytoplasm | diglyceride (1-16:1, 2-16:1) [nucleus] <-> diglyceride (1-16:1, 2-16:1) [cytoplasm] | several | - | - | -
r_3555: diglyceride (1-16:1, 2-16:1) transport, cytoplasm-ER membrane | diglyceride (1-16:1, 2-16:1) [cytoplasm] <-> diglyceride (1-16:1, 2-16:1) [endoplasmic reticulum membrane] | several | - | - | -
r_4090: diglyceride (1-16:1, 2-16:1) [endoplasmic reticulum membrane] SLIME rxn | diglyceride (1-16:1, 2-16:1) [endoplasmic reticulum membrane] -> 0.508826 C16:1 chain [cytoplasm] + 0.56489 diglyceride backbone [endoplasmic reticulum membrane] | several | - | - | -
r_3589: diglyceride (1-16:1, 2-16:1) transport, cytoplasm-lipid particle | diglyceride (1-16:1, 2-16:1) [cytoplasm] <-> diglyceride (1-16:1, 2-16:1) [lipid particle] | several | - | - | -
r_3673: diglyceride (1-16:1, 2-16:1) transport, mitochondrial membrane-cytoplasm | diglyceride (1-16:1, 2-16:1) [mitochondrial membrane] <-> diglyceride (1-16:1, 2-16:1) [cytoplasm] | several | - | - | -
r_3642: diglyceride (1-18:0, 2-16:1) transport, nucleus-cytoplasm | diglyceride (1-18:0, 2-16:1) [nucleus] <-> diglyceride (1-18:0, 2-16:1) [cytoplasm] | several | - | - | -
r_3556: diglyceride (1-18:0, 2-16:1) transport, cytoplasm-ER membrane | diglyceride (1-18:0, 2-16:1) [cytoplasm] <-> diglyceride (1-18:0, 2-16:1) [endoplasmic reticulum membrane] | several | - | - | -
r_4092: diglyceride (1-18:0, 2-16:1) [endoplasmic reticulum membrane] SLIME rxn | diglyceride (1-18:0, 2-16:1) [endoplasmic reticulum membrane] -> 0.284483 C18:0 chain [cytoplasm] + 0.254413 C16:1 chain [cytoplasm] + 0.59496 diglyceride backbone [endoplasmic reticulum membrane] | several | - | - | -
r_3590: diglyceride (1-18:0, 2-16:1) transport, cytoplasm-lipid particle | diglyceride (1-18:0, 2-16:1) [cytoplasm] <-> diglyceride (1-18:0, 2-16:1) [lipid particle] | several | - | - | -
r_3674: diglyceride (1-18:0, 2-16:1) transport, mitochondrial membrane-cytoplasm | diglyceride (1-18:0, 2-16:1) [mitochondrial membrane] <-> diglyceride (1-18:0, 2-16:1) [cytoplasm] | several | - | - | -
r_3643: diglyceride (1-18:1, 2-16:1) transport, nucleus-cytoplasm | diglyceride (1-18:1, 2-16:1) [nucleus] <-> diglyceride (1-18:1, 2-16:1) [cytoplasm] | several | - | - | -
r_3557: diglyceride (1-18:1, 2-16:1) transport, cytoplasm-ER membrane | diglyceride (1-18:1, 2-16:1) [cytoplasm] <-> diglyceride (1-18:1, 2-16:1) [endoplasmic reticulum membrane] | several | - | - | -
r_4094: diglyceride (1-18:1, 2-16:1) [endoplasmic reticulum membrane] SLIME rxn | diglyceride (1-18:1, 2-16:1) [endoplasmic reticulum membrane] -> 0.254413 C16:1 chain [cytoplasm] + 0.282467 C18:1 chain [cytoplasm] + 0.592944 diglyceride backbone [endoplasmic reticulum membrane] | several | - | - | -
r_3591: diglyceride (1-18:1, 2-16:1) transport, cytoplasm-lipid particle | diglyceride (1-18:1, 2-16:1) [cytoplasm] <-> diglyceride (1-18:1, 2-16:1) [lipid particle] | several | - | - | -
r_3675: diglyceride (1-18:1, 2-16:1) transport, mitochondrial membrane-cytoplasm | diglyceride (1-18:1, 2-16:1) [mitochondrial membrane] <-> diglyceride (1-18:1, 2-16:1) [cytoplasm] | several | - | - | -
r_3644: diglyceride (1-16:0, 2-18:1) transport, nucleus-cytoplasm | diglyceride (1-16:0, 2-18:1) [nucleus] <-> diglyceride (1-16:0, 2-18:1) [cytoplasm] | several | - | - | -
r_3558: diglyceride (1-16:0, 2-18:1) transport, cytoplasm-ER membrane | diglyceride (1-16:0, 2-18:1) [cytoplasm] <-> diglyceride (1-16:0, 2-18:1) [endoplasmic reticulum membrane] | several | - | - | -
r_4089: diglyceride (1-16:0, 2-18:1) [endoplasmic reticulum membrane] SLIME rxn | diglyceride (1-16:0, 2-18:1) [endoplasmic reticulum membrane] -> 0.256429 C16:0 chain [cytoplasm] + 0.282467 C18:1 chain [cytoplasm] + 0.59496 diglyceride backbone [endoplasmic reticulum membrane] | several | - | - | -
r_3592: diglyceride (1-16:0, 2-18:1) transport, cytoplasm-lipid particle | diglyceride (1-16:0, 2-18:1) [cytoplasm] <-> diglyceride (1-16:0, 2-18:1) [lipid particle] | several | - | - | -
r_3676: diglyceride (1-16:0, 2-18:1) transport, mitochondrial membrane-cytoplasm | diglyceride (1-16:0, 2-18:1) [mitochondrial membrane] <-> diglyceride (1-16:0, 2-18:1) [cytoplasm] | several | - | - | -
r_3645: diglyceride (1-16:1, 2-18:1) transport, nucleus-cytoplasm | diglyceride (1-16:1, 2-18:1) [nucleus] <-> diglyceride (1-16:1, 2-18:1) [cytoplasm] | several | - | - | -
r_3559: diglyceride (1-16:1, 2-18:1) transport, cytoplasm-ER membrane | diglyceride (1-16:1, 2-18:1) [cytoplasm] <-> diglyceride (1-16:1, 2-18:1) [endoplasmic reticulum membrane] | several | - | - | -
r_4091: diglyceride (1-16:1, 2-18:1) [endoplasmic reticulum membrane] SLIME rxn | diglyceride (1-16:1, 2-18:1) [endoplasmic reticulum membrane] -> 0.254413 C16:1 chain [cytoplasm] + 0.282467 C18:1 chain [cytoplasm] + 0.592944 diglyceride backbone [endoplasmic reticulum membrane] | several | - | - | -